One subsystem of model_modified (SysBioChalmers/EnzymeConstrained_humanModels), a genome-scale metabolic model of Homo sapiens: 17 reactions and 35 genes.

1. HMR_3800, EC 1.2.7.2
   2-oxobutyrate + CoA + NAD+ → CO2 + NADH + propanoyl-CoA  (mitochondria)
   Genes: BCKDHB and DLD and DBT and BCKDHA
   Evidence: PMID 2649080, 283398, 3718468, 9381974

2. HMR_3212, EC 1.3.99.3
   FAD + propanoyl-CoA ⇌ acrylyl-CoA + FADH2  (mitochondria)
   Genes: ACAD10 or ACADM or ACAD8 or ACAD9 or ACADSB or ACAD11

3. HMR_3797, EC 6.2.1.17
   AMP + PPi + propanoyl-CoA ⇌ ATP + CoA + propanoate  (mitochondria)
   Genes: ACSS3 or ACSS2 or ACSS1
   Evidence: PMID 10843999, 11150295, 1924964, 2009071, 7341659

4. HMR_4460, EC 6.2.1.1, 6.2.1.17
   ATP + H+ + propanoate ⇌ PPi + propinol adenylate  (mitochondria)
   Genes: ACSS3 or ACSS2 or ACSS1
   Evidence: PMID 10843999, 1924964, 2009071, 2884217, 7341659

5. Formation of 2-Methyl-3-Oxo-Valeryl Coa, EC 2.3.1.9
   2 propanoyl-CoA ⇌ CoA + 2-Methyl-3-Oxo-Valeryl Coenzyme A  (mitochondria)
   Genes: ACAT1

6. HMR_4105, EC 4.1.1.9
   H+ + malonyl-CoA → acetyl-CoA + CO2  (cytosol)
   Genes: MLYCD
   Evidence: PMID 101148, 10455107, 15003260, 4180063, 4731972, 5578610, 9869665

7. HMR_4106, EC 4.1.1.9
   H+ + malonyl-CoA → acetyl-CoA + CO2  (mitochondria)
   Genes: MLYCD
   Evidence: PMID 101148, 10455107, 15003260, 4180063, 4731972, 5578610, 9869665

8. HMR_4107, EC 4.1.1.9
   H+ + malonyl-CoA → acetyl-CoA + CO2  (peroxisome)
   Genes: MLYCD
   Evidence: PMID 101148, 10455107, 15003260, 4180063, 4731972, 5578610, 9869665

9. HMR_4741, EC 3.1.2.4
   3-hydroxypropionyl-CoA + H2O → CoA + H+ + hydracrylate  (mitochondria)
   Genes: HIBCH
   Evidence: PMID 10989434, 8188708, 8824301

10. HMR_4497, EC 1.1.1.59
   hydracrylate + NAD+ → 3-oxopropanoate + H+ + NADH  (mitochondria)
   Genes: DHCR24
   Evidence: PMID 13672942

11. HMR_4282, EC 1.2.1.18, 1.2.1.27
   3-oxopropanoate + CoA + NAD+ → acetyl-CoA + CO2 + NADH  (mitochondria)
   Genes: ALDH6A1
   Evidence: PMID 10989432, 1527093, 2768248, 4285894

12. 3-Oxopropionyl Coenzyme A:NAD+ Oxidoreductase
   2 H+ + malonyl-CoA + NADPH ⇌ H2O + NADP+ + 3-oxopropionyl-CoA  (mitochondria)

13. HMR 9804, EC 1.1.1.-
   3-hydroxypropionyl-CoA + NADP+ ⇌ H+ + NADPH + 3-oxopropionyl-CoA  (mitochondria)
   Genes: HSD3B7 or DHRS2 or HTATIP2 or RDH10 or CBR4 or CTBP1 or RDH13 or BDH2 or HSD11B1L or HSD11B2 or SDR42E1 or WWOX or AKR1C1 or ADH5 or HSD17B11 or HSD17B8 or RDH14

14. HMR_0153, EC 6.2.1.17, 6.2.1.1, 3.1.2.2
   AMP + PPi + propanoyl-CoA ⇌ ATP + CoA + propanoate  (cytosol)
   Genes: ACSS3 or ACSS2 or ACSS1
   Evidence: PMID 11013297, 10843999, 11150295, 1924964, 2009071, 7341659

15. HMR_4459, EC 6.2.1.1, 6.2.1.17
   ATP + H+ + propanoate ⇌ PPi + propinol adenylate  (cytosol)
   Genes: ACSS3 or ACSS2 or ACSS1
   Evidence: PMID 10843999, 1924964, 2009071, 2884217, 7341659

16. HMR_4331, EC 6.2.1.17, 6.2.1.1
   AMP + H+ + propanoyl-CoA ⇌ CoA + propinol adenylate  (cytosol)
   Genes: ACSS3 or ACSS2 or ACSS1
   Evidence: PMID 10843999, 1924964, 2009071, 2884217, 7341659

17. Acetate Coenzyme A Ligase (ADP-Forming), EC 6.2.1.13
   ATP + CoA + propanoate → ADP + Pi + propanoyl-CoA  (cytosol)
   Genes: ACSS2
   Evidence: PMID 10843999

Subsystem: Propanoate metabolism